Cardiolipin Biosynthesis CL(22:6(4Z,7Z,10Z,13Z,16Z,19Z)/18:1(9Z)/22:6(4Z,7Z,10Z,13Z,16Z,19Z)/14:0) (SMP0323447)

Organism: Mus musculus
Category: Metabolite Pathway / Metabolic

Description:
Cardiolipin (CL) is an important component of the inner mitochondrial membrane where it constitutes about 20% of the total lipid composition. It is essential for the optimal function of numerous enzymes that are involved in mitochondrial energy metabolism (Wikipedia). Cardiolipin biosynthesis occurs mainly in the mitochondria, but there also exists an alternative synthesis route for CDP-diacylglycerol that takes place in the endoplasmic reticulum. This second route may supplement this pathway. All membrane-localized enzymes are coloured dark green in the image. First, dihydroxyacetone phosphate (or glycerone phosphate) from glycolysis is used by the cytosolic enzyme glycerol-3-phosphate dehydrogenase [NAD(+)] to synthesize sn-glycerol 3-phosphate. Second, the mitochondrial outer membrane enzyme glycerol-3-phosphate acyltransferase esterifies an acyl-group to the sn-1 position of sn-glycerol 3-phosphate to form 1-acyl-sn-glycerol 3-phosphate (lysophosphatidic acid or LPA). Third, the enzyme 1-acyl-sn-glycerol-3-phosphate acyltransferase converts LPA into phosphatidic acid (PA or 1,2-diacyl-sn-glycerol 3-phosphate) by esterifying an acyl-group to the sn-2 position of the glycerol backbone. PA is then transferred to the inner mitochondrial membrane to continue cardiolipin synthesis. Fourth, magnesium-dependent phosphatidate cytidylyltransferase catalyzes the conversion of PA into CDP-diacylglycerol. Fifth, CDP-diacylglycerol--glycerol-3-phosphate 3-phosphatidyltransferase synthesizes phosphatidylglycerophosphate (PGP). Sixth, phosphatidylglycerophosphatase and protein-tyrosine phosphatase dephosphorylates PGP to form phosphatidylglycerol (PG). Last, cardiolipin synthase catalyzes the synthesis of cardiolipin by transferring a phosphatidyl group from a second CDP-diacylglycerol to PG. It requires a divalent metal cation cofactor.

References:
PMID 3027100, PMID 3755721, PMID 3015943, PMID 1721057, PMID 16682971, PMID 16141072